One subsystem of 790 (emmaatlls/git_repository_emma), a genome-scale metabolic model of an organism or community that the file does not name: 3 reactions and 8 genes.
The model file names no subsystems; reactions are grouped by the subsystem or pathway that their identifiers have in BiGG, VMH, KEGG or MetaCyc, so a group may be only a fragment of its pathway.

1. Staphyloferrin A Mediated Iron Acquisition
   Fe2+ + Staphyloferrin A <=> Iron bound extracellular staphyloferrin A  (extracellular space)
   Genes: COMOFD_06292

2. Staphyloferrin B Mediated Iron Acquisition
   Fe2+ + Staphyloferrin B <=> Iron bound extracellular staphyloferrin B  (extracellular space)
   Genes: COMOFD_06292

3. Hydrogen peroxide reductase (thioredoxin), EC 1.11.1.15, 1.11.1.16
   Hydrogen peroxide + Reduced thioredoxin => 2 H2O + Oxidized thioredoxin  (cytosol)
   Genes: COMOFD_03766 or COMOFD_04146 or (COMOFD_00721 and COMOFD_04878) or (COMOFD_00721 and COMOFD_05309) or (COMOFD_00721 and COMOFD_06137) or (COMOFD_03766 and COMOFD_04433) or (COMOFD_04146 and COMOFD_04433)

Genes: COMOFD_06292, COMOFD_03766, COMOFD_04146, COMOFD_00721, COMOFD_04878, COMOFD_05309, COMOFD_06137, COMOFD_04433

Subsystem: Cofactor and Prosthetic Group Metabolism